Pathway: Integrated stress response (ISR) signaling pathway - Natrarchaeobaculum sulfurireducens AArc1
KEGG pathway nan04156
Organism: Natrarchaeobaculum sulfurireducens AArc1 (Prokaryotes > Archaea > Methanobacteriota > Natrarchaeobaculum)
Projected from a reference pathway through KEGG orthologs, so not all of it need apply to this organism.
Class: Cellular Processes > Cell growth and death

Genes
- AArc1_2605: Translation initiation factor 2, alpha subunit (eIF-2alpha) [K03237]
- AArc1_0950: Translation initiation factor 2, beta subunit (eIF-2beta)/eIF-5 N-terminal domain [K03238]
- AArc1_0254: Translation initiation factor 2, gamma subunit eIF-2 gamma, GTPase [K03242]
- AArc1_2223: Translation initiation factor 2B subunit, eIF-2Balpha/beta/delta family [K03680]
- AArc1_1694: tRNA-Met [K14230]
- AArc1_2611: tRNA-Met [K14230]
- AArc1_3326: tRNA-Met [K14230]
- AArc1_1552: Chaperone DnaK (HSP70) [K04043]
- AArc1_0570: Chaperonin GroEL, HSP60 family [K04077; EC 5.6.1.7]
- AArc1_2818: Chaperonin GroEL, HSP60 family [K04077; EC 5.6.1.7]
- AArc1_3182: Chaperonin GroEL, HSP60 family [K04077; EC 5.6.1.7]
